Transport, ABC system in an organism or community that the file does not name
Subsystem of SRR9274845.asm1 (Gibbons-Lab/2021_microbiome_course_data), a genome-scale metabolic model of an organism or community that the file does not name. It holds 3 reactions and 2 genes.
The model file names no subsystems; reactions are grouped by the subsystem or pathway that their identifiers have in BiGG, VMH, KEGG or MetaCyc, so a group may be only a fragment of its pathway.

1. GABA transport via ABC system  periplasm
   4-Aminobutanoate [periplasm] + ATP [cytosol] + H2O [cytosol] => 4-Aminobutanoate [cytosol] + ADP [cytosol] + H+ [cytosol] + Phosphate [cytosol]
   Genes: k141_90_13

2. Carnosine transport via ABC system  periplasm
   ATP [cytosol] + L-Carnosine [periplasm] + H2O [cytosol] => ADP [cytosol] + L-Carnosine [cytosol] + H+ [cytosol] + Phosphate [cytosol]

3. Phenylacetaldehyde transport via ABC system  periplasm
   ATP [cytosol] + H2O [cytosol] + Phenylacetaldehyde [periplasm] => ADP [cytosol] + H+ [cytosol] + Phenylacetaldehyde [cytosol] + Phosphate [cytosol]
   Genes: k141_4_186

Genes: k141_90_13, k141_4_186